One subsystem of AGORA2 Helicobacter pylori HLJHP253, a genome-scale metabolic model of Helicobacter pylori HLJHP253, version 2.01: 9 reactions and 11 genes.
Reactions are grouped by the subsystem they have in other AGORA2 strains.

1. Mannose-1-Phosphate Guanylyltransferase (GDP), EC 2.7.7.22
   GDP + proton + D-Mannose 1-phosphate => GDP-alpha-D-mannose(2-) + hydrogenphosphate  (cytoplasm)
   Genes: B444_RS0100535 or B444_RS0100535
   Rhea 12908; KEGG R00883; MetaNetX MNXR101376

2. GDP-D-Mannose Dehydratase, EC 4.2.1.47
   GDP-alpha-D-mannose(2-) => GDP-4-dehydro-6-deoxy-alpha-D-mannose(2-) + Water  (cytoplasm)
   Genes: WP_017283482.1 or B444_RS0100530
   Rhea 23823; KEGG R00888; MetaNetX MNXR100377

3. GDP-L-Fucose Synthase, EC 1.1.1.271
   GDP-4-dehydro-6-deoxy-alpha-D-mannose(2-) + proton + Nicotinamide adenine dinucleotide phosphate - reduced => GDP-L-fucose(2-) + Nicotinamide adenine dinucleotide phosphate  (cytoplasm)
   Genes: B444_RS0100525
   Rhea 18888; KEGG R05692; MetaNetX MNXR100108

4. Phosphomannomutase, EC 5.4.2.8
   D-Mannose 1-phosphate <=> D-Mannose 6-phosphate  (cytoplasm)
   Genes: B444_RS0100175
   Rhea 11143; KEGG R01818; MetaNetX MNXR101729

5. Mannose-6-Phosphate Isomerase, EC 5.3.1.8
   D-Mannose 6-phosphate <=> D-Fructose 6-phosphate  (cytoplasm)
   Genes: B444_RS0100535
   KEGG R01819; MetaNetX MNXR101382

6. salicylaldehyde:NAD+ oxidoreductase
   Water + Nicotinamide adenine dinucleotide + Salicylaldehyde <=> 2 proton + Nicotinamide adenine dinucleotide - reduced + Salicylic acid, o-Hydroxybenzoic acid  (cytoplasm)
   Genes: B444_RS0107220 or WP_017284464.1

7. xylose isomerase, EC 5.3.1.5
   D-glucose <=> D-Fructose  (cytoplasm)
   Genes: B444_RS0107350 or WP_015429306.1
   MetaNetX MNXR93649

8. Ketohexokinase, EC 2.7.1.3
   ATP + D-Fructose => ADP + D-Fructose 1-phosphate + proton  (cytoplasm)
   Genes: WP_025447795.1
   Rhea 18148; KEGG R00866; MetaNetX MNXR100936

9. D-Fructose 1-Phosphate D-Glyceraldehyde-3-Phosphate-Lyase, EC 4.1.2.13
   D-Fructose 1-phosphate <=> Dihydroxyacetone phosphate + D-Glyceraldehyde  (cytoplasm)
   Genes: B444_RS0104785
   Rhea 30854; KEGG R02568; MetaNetX MNXR99460

Genes: B444_RS0104785, B444_RS0100525, WP_017283482.1, B444_RS0100530, WP_025447795.1, B444_RS0100535, B444_RS0100175, B444_RS0107220, WP_017284464.1, B444_RS0107350, WP_015429306.1

Subsystem: Fructose and mannose metabolism